filtered-Reactions.tbl (DriesClose/Validation-PaRMMoSaHN): (S)-lactate fermentation to propanoate, acetate and hydrogen
Organism: an organism or community that the file does not name
7 reactions and 9 genes.

1. ATP:acetate phosphotransferase, EC 2.7.2.1
   ATP + Acetate <=> ADP + Acetylphosphate  (cytosol)
   Genes: MAHDIM_11590 or MAHDIM_11595

2. acetyl-CoA:phosphate acetyltransferase, EC 2.3.1.8
   Phosphate + Acetyl-CoA <=> CoA + Acetylphosphate  (cytosol)
   Genes: MAHDIM_09350

3. (S)-Lactate:NAD+ oxidoreductase, EC 1.1.1.27
   NAD + L-Lactate <=> H+ + Pyruvate + NADH  (cytosol)
   Genes: MAHDIM_02510 or MAHDIM_02850 or MAHDIM_06440 or MAHDIM_07580

4. Acetyl-CoA:formate C-acetyltransferase, EC 2.3.1.54
   Pyruvate + CoA => Acetyl-CoA + Formate  (cytosol)
   Genes: MAHDIM_03740

5. Pyruvate:carbon-dioxide ligase (ADP-forming), EC 6.4.1.1
   Pyruvate + ATP + H2CO3 => Phosphate + H+ + ADP + Oxaloacetate  (cytosol)
   Genes: MAHDIM_03765

6. 3-Mercaptolactate:NAD+ oxidoreductase, EC 1.1.1.27
   NAD + 3-Mercaptolactate <=> H+ + NADH + Mercaptopyruvate  (cytosol)
   Genes: MAHDIM_02510 or MAHDIM_02850 or MAHDIM_06440 or MAHDIM_07580

7. propanoyl-CoA:formate C-propanoyltransferase, EC 2.3.1.54
   CoA + 2-Oxobutyrate => Formate + Propionyl-CoA  (cytosol)
   Genes: MAHDIM_03740